P2_B6 (Mvgnu/glyclact): Aromatic Compound degradation
Organism: an organism or community that the file does not name
3 reactions.
The model file names no subsystems; reactions are grouped by the subsystem or pathway that their identifiers have in BiGG, VMH, KEGG or MetaCyc, so a group may be only a fragment of its pathway.

reaction | equation | compartment | EC | gene rule | PMID
Benzoate CoA ligase | ATP + Benzoate + CoA + 4 H+ => AMP + Benzoyl-CoA + Diphosphate | cytosol | 6.2.1.25 | - | -
Benzoylsuccinyl-CoA thiolase | CoA + 4 H+ + O-Succinylbenzoyl-CoA <=> Benzoyl-CoA + Succinyl-CoA | cytosol | - | - | -
4-hydroxybenzaldehyde dehydrogenase | 4-Hydroxybenzaldehyde + H2O + NAD+ <=> 4-Hydroxybenzoate + 2 H+ + NADH | cytosol | 1.2.1.28, 1.2.1.64 | - | -